Organism: Pseudomonas aeruginosa
Category: Metabolite Pathway / Metabolic
Propagated by homology from SMP0001130

Summary:
Phospholipids are membrane components in P. aeruginosa. All phospholipids contain sn-glycerol-3-phosphate esterified with fatty acids at the sn-1 and sn-2 positions. The reaction starts from a glycerone phosphate (dihydroxyacetone phosphate) produced in glycolysis. The glycerone phosphate is transformed into an sn-glycerol 3-phosphate (glycerol 3 phosphate) by NADPH-driven glycerol-3-phosphate dehydrogenase. sn-Glycerol 3-phosphate is transformed to a 1-acyl-sn-glycerol 3-phosphate (lysophosphatidic acid). This can be achieved by an sn-glycerol-3-phosphate acyltransferase that interacts either with a long-chain acyl-CoA or with an acyl-[acp]. The 1-acyl-sn-glycerol 3-phosphate is transformed into a 1,2-diacyl-sn-glycerol 3-phosphate (phosphatidic acid) through a 1-acylglycerol-3-phosphate O-acyltransferase. This compound is then converted into a CPD-diacylglycerol through a CTP phosphatidate cytididyltransferase. CPD-diacylglycerol can be transformed either into an L-1-phosphatidylserine or an L-1-phosphatidylglycerol-phosphate through a phosphatidylserine synthase or a phosphatidylglycerophosphate synthase, respectively. The L-1-phosphatidylserine transforms into L-1-phosphatidylethanolamine through a phosphatidylserine decarboxylase. On the other hand, L-1-phosphatidylglycerol-phosphate gets transformed into an L-1-phosphatidyl-glycerol through a phosphatidylglycerophosphatase. These 2 products combine to produce a cardiolipin and an ethanolamine. The L-1 phosphatidyl-glycerol can also interact with cardiolipin synthase resulting in a glycerol and a cardiolipin.

Reactions:
1. Dihydroxyacetone phosphate + Hydrogen Ion + NADPH => NADP + Glycerol 3-phosphate; catalysed by glycerol-3-phosphate dehydrogenase (aerobic); EC 1.1.1.94
2. Glycerol 3-phosphate + 9,10-Methylenetetradecanoyl-CoA => Coenzyme A + LPA(15:0cycw5/0:0); catalysed by Glycerol-3-phosphate acyltransferase (plsB)
3. LPA(15:0cycw5/0:0) + acyl-[acp] => a holo-[acyl-carrier protein] + PA(15:0cycw5/16:0); EC 2.3.1.51
4. Cytidine triphosphate + Hydrogen Ion + PA(15:0cycw5/16:0) => CDP-DG(15:0cycw5/16:0) + Pyrophosphate
5. CDP-DG(15:0cycw5/16:0) + L-Serine => Cytidine monophosphate + Hydrogen Ion + PS(15:0cycw5/16:0)
6. Hydrogen Ion + PS(15:0cycw5/16:0) => Carbon dioxide + PE(15:0cycw5/16:0); catalysed by Phosphatidylserine decarboxylase proenzyme (psd)
7. LPA(15:0cycw5/0:0) + Palmityl-CoA => Coenzyme A + PA(15:0cycw5/16:0)
8. acyl-[acp] + Glycerol 3-phosphate => a holo-[acyl-carrier protein] + LPA(15:0cycw5/0:0); catalysed by Glycerol-3-phosphate acyltransferase (plsB); EC 2.3.1.15
9. CDP-DG(19:0cycw7/15:0cycw5) + Glycerol 3-phosphate => Cytidine monophosphate + Hydrogen Ion + PGP(19:0cycw7/15:0cycw5); EC 2.7.8.5
10. Water + PGP(19:0cycw7/15:0cycw5) => PG(19:0cycw7/15:0cycw5) + Phosphate; catalysed by phosphatidylglycerophosphatase
11. PG(19:0cycw7/15:0cycw5) + PG(15:0cycw5/16:0) => Glycerol + CL(15:0cycw5/16:0/19:0cycw7/15:0cycw5); catalysed by cardiolipin synthase (clsA); EC 2.7.8.-
12. PG(19:0cycw7/15:0cycw5) + PE(15:0cycw5/16:0) => Ethanolamine + CL(15:0cycw5/16:0/19:0cycw7/15:0cycw5)

Linked pathways:
Glycolysis and Pyruvate Dehydrogenase (SMP0000807) via Dihydroxyacetone phosphate

Proteins:
Cardiolipin synthase A (clsA, B7V5T6); acyl-[acp]; Phosphatidylserine decarboxylase proenzyme (psd, A6VD70); Glycerol-3-phosphate acyltransferase (plsB, B7V2U0)

Metabolites:
9,10-Methylenetetradecanoyl-CoA; CDP-DG(15:0cycw5/16:0); CDP-DG(19:0cycw7/15:0cycw5); CL(15:0cycw5/16:0/19:0cycw7/15:0cycw5); Carbon dioxide; Coenzyme A; Cytidine monophosphate; Cytidine triphosphate; Dihydroxyacetone phosphate; Ethanolamine; Glycerol; Glycerol 3-phosphate; Hydrogen Ion; L-Serine; LPA(15:0cycw5/0:0); NADP; NADPH; PA(15:0cycw5/16:0); PE(15:0cycw5/16:0); PG(15:0cycw5/16:0); PG(19:0cycw7/15:0cycw5); PGP(19:0cycw7/15:0cycw5); PS(15:0cycw5/16:0); Palmityl-CoA; Phosphate; Pyrophosphate; Water; a holo-[acyl-carrier protein]

References:
PMID 17038190, PMID 28767643, PMID 8654980, PMID 10984043, PMID 19047519

Pathway: Phospholipid Biosynthesis CL(15:0cycw5/16:0/19:0cycw7/15:0cycw5) (SMP0121442, PW122750)